output (mishakula-group/BioEMMA_article): GDP-mannose biosynthesis
Organism: an organism or community that the file does not name
8 reactions and 5 genes.

- D-glucose-6-phosphate <=> D-fructose-6-phosphate in the cytosol. D-glucose-6-phosphate aldose-ketose-isomerase (EC 5.3.1.9), encoded by BJKHBEAE_00894 or BJKHBEAE_01707.
- D-mannose-6-phosphate <=> D-fructose-6-phosphate in the cytosol. D-mannose-6-phosphate aldose-ketose-isomerase (EC 5.3.1.8), encoded by BJKHBEAE_00380 or BJKHBEAE_03281.
- beta-D-Glucose 6-phosphate <=> D-fructose-6-phosphate in the cytosol. beta-D-Glucose 6-phosphate ketol-isomerase (EC 5.3.1.9), encoded by BJKHBEAE_00894 or BJKHBEAE_01707.
- D-mannose-6-phosphate <=> D-Mannose1-phosphate in the cytosol. D-Mannose 6-phosphate 1,6-phosphomutase (EC 5.4.2.8), encoded by BJKHBEAE_03280.
- GTP + D-Mannose1-phosphate => PPi + GDP-mannose in the cytosol. GTP:alpha-D-mannose-1-phosphate guanylyltransferase (EC 2.7.7.13), encoded by BJKHBEAE_03281.
- D-glucose-6-phosphate <=> beta-D-Glucose 6-phosphate in the cytosol. alpha-D-Glucose 6-phosphate ketol-isomerase (EC 5.3.1.9), encoded by BJKHBEAE_00894 or BJKHBEAE_01707.
- D-mannose-6-phosphate <=> 6-O-phosphonato-beta-D-fructofuranose in the cytosol. D-mannose-6-phosphate aldose-ketose-isomerase (EC 5.3.1.8), encoded by BJKHBEAE_00380 or BJKHBEAE_03281.
- 6-O-phosphonato-alpha-D-glucopyranose <=> 6-O-phosphonato-beta-D-fructofuranose in the cytosol. alpha-D-Glucose 6-phosphate ketol-isomerase (EC 5.3.1.9), encoded by BJKHBEAE_00894 or BJKHBEAE_01707.

Genes: BJKHBEAE_00894, BJKHBEAE_01707, BJKHBEAE_00380, BJKHBEAE_03281, BJKHBEAE_03280